One subsystem of The Consensus Genome-Scale Metabolic Model of Yeast (hongzhonglu/digital_cell_course), a genome-scale metabolic model of Saccharomyces cerevisiae S288C: 15 reactions and 21 genes.

1. glutathione peroxidase, mitochondria
   2 glutathione + hydrogen peroxide -> glutathione disulfide + 2 H2O  (mitochondrion)
   Genes: GRX5
   Evidence: PMID 12138088
   Note: rxnDirection curated (PR #227)

2. hydrogen peroxide reductase (thioredoxin), EC 1.11.1.15
   H+ + hydrogen peroxide + TRX1 -> 2 H2O + TRX1 disulphide  (peroxisome)
   Genes: (TRX2 and AHP1) or (TRX1 and AHP1)
   Evidence: PMID 14640681
   Note: MetaNetX ID curated (PR #220) | model.S(608,437) curated (PR #222)

3. thioredoxin, EC 1.11.1.15
   H+ + hydrogen peroxide + TRX1 -> 2 H2O + TRX1 disulphide  (nucleus)
   Genes: (TRX2 and DOT5) or (DOT5 and TRX1)
   Evidence: PMID 12730197
   Note: MetaNetX ID curated (PR #220) | model.S(607,795) curated (PR #222)

4. thioredoxin reductase (NADPH), EC 1.8.1.9
   NADPH + TRX1 disulphide -> NADP(+) + TRX1  (cytoplasm)
   Genes: (TRR1 and TRX2) or (TRR1 and TRX1) or TRR1
   Note: alternative MetaNetX ID MNXR137353 (PR #220) | model.S(601,796) curated (PR #222)

5. Glutathione S-transferase 1 (EC 2.5.1.18) (GST-I)
   RX + glutathione <-> HX + R-S-glutathione  (endoplasmic reticulum)
   Genes: GTT1
   Note: added after new annotation (PR #142) | MetaNetX ID curated (PR #220)

6. Glutathione S-transferase omega-like 2 (EC 2.5.1.18) (Extracellular mutant protein 4) (Glutathione-dependent dehydroascorbate reductase) (EC 1.8.5.1)
   RX + glutathione <-> HX + R-S-glutathione  (peroxisome)
   Genes: GTO1
   Note: added after new annotation (PR #142) | MetaNetX ID curated (PR #220)

7. Glutathione S-transferase omega-like 2 (EC 2.5.1.18) (Extracellular mutant protein 4) (Glutathione-dependent dehydroascorbate reductase) (EC 1.8.5.1)
   2 glutathione + dehydroascorbate <-> glutathione disulfide + ascorbate  (peroxisome)
   Genes: GTO1
   Note: added after new annotation (PR #142) | MetaNetX ID curated (PR #220)

8. Cys-Gly metallodipeptidase DUG1 (EC 3.4.13.-) (Deficient in utilization of glutathione protein 1) (GSH degradosomal complex subunit DUG1)
   H2O + R-S-Cysteinylglycine <-> L-glycine + S-Substituted L-cysteine  (cytoplasm)
   Genes: DUG1
   Note: added after new annotation (PR #142)

9. glutathione synthetase, EC 6.3.2.3
   ATP + L-gamma-glutamyl-L-cysteine + L-glycine -> ADP + glutathione + H+ + phosphate  (cytoplasm)
   Genes: GSH2

10. glutathione peridoxase, EC 1.11.1.15, 1.11.1.9
   2 glutathione + hydrogen peroxide -> glutathione disulfide + 2 H2O  (cytoplasm)
   Genes: URE2 or GPX2 or GRX1 or GRX2 or HYR1 or GPX1
   Note: rxnDirection curated (PR #227)

11. Glutathione S-transferase 1 (EC 2.5.1.18) (GST-I)
   glutathione + RX <-> HX + R-S-glutathione  (cytoplasm)
   Genes: GTO3 or ECM4
   Note: added after new annotation (PR #142) | MetaNetX ID curated (PR #220)

12. L-cysteinylglycine dipeptidase, EC 3.4.13.-
   H2O + L-cysteinylglycine <-> L-cysteine + L-glycine  (cytoplasm)
   Genes: DUG1
   Note: added after new annotation (PR #142)

13. Deaminated glutathione amidase (dGSH amidase) (EC 3.5.1.-) (Nitrilase homolog 1)
   H2O + N-(4-oxoglutarate)-L-cysteinylglycine <-> 2-oxoglutarate + L-cysteinylglycine  (cytoplasm)
   Genes: NIT2
   Note: added after new annotation (PR #142)

14. Deaminated glutathione amidase (dGSH amidase) (EC 3.5.1.-) (Nitrilase homolog 1)
   H2O + N-(4-oxoglutarate)-L-cysteinylglycine <-> 2-oxoglutarate + L-cysteinylglycine  (mitochondrion)
   Genes: NIT2
   Note: added after new annotation (PR #142)

15. S-adenosylmethioninamine:cadaverine 3-aminopropyltransferase, EC 2.5.1.16
   S-adenosylmethioninamine + cadaverine -> 5'-S-methyl-5'-thioadenosine + H+ + aminopropylcadaverine  (cytoplasm)
   Genes: SPE3 or SPE4
   Note: New rxns from databases curation (PR #304)

Subsystem: Glutathione metabolism